One subsystem of SGB_006 (petemeng/metagenomics-best-practices), a genome-scale metabolic model of an organism or community that the file does not name: 18 reactions and 12 genes.

1. Propanoate:CoA ligase (AMP-forming), EC 6.2.1.17
   ATP + CoA + Propionate → PPi + H+ + AMP + Propionyl-CoA  (cytosol)
   Genes: SGB_006__k141_45907_3 or SGB_006__k141_55120_1
   KEGG R00925; MetaNetX MNXR106753

2. L-Leucine:2-oxoglutarate aminotransferase, EC 2.6.1.6, 2.6.1.42
   2-Oxoglutarate + L-Leucine ⇌ L-Glutamate + 4MOP  (cytosol)
   Genes: SGB_006__k141_12760_2 or SGB_006__k141_36432_2 or SGB_006__k141_54292_2
   KEGG R01090; MetaNetX MNXR96229

3. L-Valine:2-oxoglutarate aminotransferase, EC 2.6.1.6, 2.6.1.42
   2-Oxoglutarate + L-Valine ⇌ L-Glutamate + 3-Methyl-2-oxobutanoate  (cytosol)
   Genes: SGB_006__k141_12760_2 or SGB_006__k141_36432_2 or SGB_006__k141_54292_2
   KEGG R01214; MetaNetX MNXR96230

4. L-Isoleucine:2-oxoglutarate aminotransferase, EC 2.6.1.6, 2.6.1.42
   2-Oxoglutarate + L-Isoleucine ⇌ L-Glutamate + 3MOP  (cytosol)
   Genes: SGB_006__k141_12760_2 or SGB_006__k141_36432_2 or SGB_006__k141_54292_2
   KEGG R02199; MetaNetX MNXR96228

5. 2,3-Dihydroxy-3-methylbutanoate hydro-lyase, EC 4.2.1.9
   2,3-Dihydroxy-isovalerate → H2O + 3-Methyl-2-oxobutanoate  (cytosol)
   Genes: SGB_006__k141_38679_1 or SGB_006__k141_46471_1
   KEGG R01209; MetaNetX MNXR106867

6. ATP:propanoate adenylyltransferase, EC 6.2.1.17
   ATP + Propionate → PPi + Propionyladenylate  (cytosol)
   Genes: SGB_006__k141_45907_3 or SGB_006__k141_55120_1
   KEGG R01354; MetaNetX MNXR106947

7. Propionyladenylate:CoA propionyltransferase, EC 6.2.1.17
   CoA + Propionyladenylate → H+ + AMP + Propionyl-CoA  (cytosol)
   Genes: SGB_006__k141_45907_3 or SGB_006__k141_55120_1
   KEGG R00926; MetaNetX MNXR106754

8. (R)-2,3-Dihydroxy-3-methylbutanoate hydro-lyase, EC 4.2.1.9
   (2R)-2,3-dihydroxy-3-methylbutanoate → H2O + 3-Methyl-2-oxobutanoate  (cytosol)
   Genes: SGB_006__k141_38679_1 or SGB_006__k141_46471_1

9. pyruvate:pyruvate acetaldehydetransferase (decarboxylating), EC 2.2.1.6
   H+ + 2 Pyruvate → CO2 + ALCTT  (cytosol)
   Genes: SGB_006__k141_16279_8 and (SGB_006__k141_17799_2 or SGB_006__k141_53500_1)
   KEGG R00006; MetaNetX MNXR106335

10. 2-Acetolactate pyruvate-lyase (carboxylating), EC 2.2.1.6
   ALCTT + TPP ⇌ Pyruvate + 2-Hydroxyethyl-ThPP  (cytosol)
   Genes: SGB_006__k141_16279_8 and (SGB_006__k141_17799_2 or SGB_006__k141_53500_1)
   KEGG R03050; MetaNetX MNXR107912

11. pyruvate:thiamin diphosphate acetaldehydetransferase (decarboxylating), EC 1.2.4.1
   H+ + Pyruvate + TPP → CO2 + 2-Hydroxyethyl-ThPP  (cytosol)
   Genes: (SGB_006__k141_16279_8 or SGB_006__k141_52449_2) and (SGB_006__k141_17799_2 or SGB_006__k141_53500_1)
   KEGG R00014; MetaNetX MNXR102428

12. (S)-2-Aceto-2-hydroxybutanoate pyruvate-lyase (carboxylating), EC 2.2.1.6
   2-Hydroxyethyl-ThPP + 2-Oxobutyrate ⇌ TPP + 2-Aceto-2-hydroxybutanoate  (cytosol)
   Genes: SGB_006__k141_16279_8 and (SGB_006__k141_17799_2 or SGB_006__k141_53500_1)

13. (S)-2-Acetolactate pyruvate-lyase (carboxylating), EC 2.2.1.6
   TPP + (2S)-2-hydroxy-2-methyl-3-oxobutanoate ⇌ Pyruvate + 2-Hydroxyethyl-ThPP  (cytosol)
   Genes: SGB_006__k141_16279_8 and (SGB_006__k141_17799_2 or SGB_006__k141_53500_1)

14. pyruvate:2-oxobutanoate acetaldehydetransferase (decarboxylating), EC 2.2.1.6
   H+ + Pyruvate + 2-Oxobutyrate → CO2 + 2-Aceto-2-hydroxybutanoate  (cytosol)
   Genes: SGB_006__k141_16279_8 and (SGB_006__k141_17799_2 or SGB_006__k141_53500_1)

15. ketol-acid reductoisomerase (2-Acetolactate), EC 1.1.1.86
   H+ + NADPH + 2-Aceto-2-hydroxybutanoate ⇌ NADP + 2,3-Dihydroxy-3-methylvalerate  (cytosol)
   Genes: SGB_006__k141_41887_1

16. (R)-2,3-Dihydroxy-3-methylpentanoate hydro-lyase, EC 4.2.1.9
   2,3-Dihydroxy-3-methylvalerate → H2O + 3MOP  (cytosol)
   Genes: SGB_006__k141_38679_1 or SGB_006__k141_46471_1

17. dihydroxy-acid dehydratase (2,3-dihydroxy-3-methylpentanoate), EC 4.2.1.9
   2,3-Dihydroxy-3-methylvalerate → H2O + (R)-2-Oxo-3-methylpentanoate  (cytosol)
   Genes: SGB_006__k141_38679_1 or SGB_006__k141_46471_1

18. pyruvate:pyruvate acetaldehydetransferase (decarboxylating), EC 2.2.1.6
   H+ + 2 Pyruvate → CO2 + (2S)-2-hydroxy-2-methyl-3-oxobutanoate  (cytosol)
   Genes: SGB_006__k141_16279_8 and (SGB_006__k141_17799_2 or SGB_006__k141_53500_1)

Subsystem: L-isoleucine biosynthesis IV